374931.10 (emmamglass/PATHGENN): Sulfur metabolism
Organism: Haemophilus influenzae PittGG
4 reactions and 9 genes.
The model file names no subsystems; reactions are grouped by the subsystem or pathway that their identifiers have in BiGG, VMH, KEGG or MetaCyc, so a group may be only a fragment of its pathway.
Identifiers like hit:NTHI0801 are KEGG genes, often of other species, which seem to stand in for this genome's matching genes.

reaction | equation | compartment | EC | gene rule | PMID
rxn01416_c: thiosulfate:cyanide sulfurtranserase | HCN + H2S2O3 <=> Thiocyanate + H+ + Sulfite | cytosol | 2.8.1.1 | hit:NTHI0801 or frf:LO80_06760 | -
rxn33222_c: 3'-Phospho-5'-Adenylyl Sulfate 3'-Phosphohydrolase | H2O + 3-phosphoadenylylsulfate => Phosphate + APS | cytosol | 3.1.3.7 | hiq:CGSHiGG_06070 | -
rxn16343_c: dimethyl sulfide:menaquinone oxidoreductase | Methyl sulfide + H2O + mql7 <=> DMSO + Menaquinol | cytosol | 1.8.5.3 | prg:RB151_020280 or hiq:CGSHiGG_08865 or hiq:CGSHiGG_08860 or aan:D7S_01382 or hiq:CGSHiGG_08875 or pfq:QQ39_11515 | -
rxn00949_c: L-Homocysteine Hydrogen-Sulfide-Lyase (Deaminating; 2-Oxobutanoate-Forming) | H2O + Homocysteine => NH3 + H+ + 2-Oxobutyrate + H2S | cytosol | 4.4.1.2 | - | -

Genes: hit:NTHI0801, frf:LO80_06760, hiq:CGSHiGG_06070, prg:RB151_020280, hiq:CGSHiGG_08865, hiq:CGSHiGG_08860, aan:D7S_01382, hiq:CGSHiGG_08875, pfq:QQ39_11515